AGORA2 Clostridium glycolicum ATCC 14880: Valine, leucine, and isoleucine metabolism
Organism: Clostridium glycolicum ATCC 14880
28 reactions and 18 genes.

1. acyl-CoA dehydrogenase (Isobutiryl-CoA), EC 1.3.8.1
   2 isobutyryl-CoA(4-) + O2 -> 2 2-Methylprop-2-enoyl-CoA + 2 H2O  (cytosol)
   Genes: g.207085.CDS.763 or g.207085.CDS.2742

2. dihydroxy-acid dehydratase (2,3-dihydroxy-3-methylbutanoate), EC 4.2.1.9
   (R)-2,3-Dihydroxy-3-methylbutanoate -> 3-methyl-2-oxobutanoate + H2O  (cytosol)
   Genes: 1121315.3.2213.peg or 1121315.3.2675.peg

3. 3-methyl-2-oxobutanoate synthase, EC 2.3.3.13, 4.1.3.12
   3-Carboxy-3-hydroxy-4-methylpentanoate + CoA + H+ <-> 3-methyl-2-oxobutanoate + Acetyl-CoA + H2O  (cytosol)
   Genes: 1121315.3.817.peg

4. Valine Transaminase, EC 2.6.1.42, 2.6.1.6
   2-Oxoglutarate + L-valine <-> 3-methyl-2-oxobutanoate + L-glutamate  (cytosol)
   Genes: 1121315.3.1957_18.peg

5. Isoleucine Transaminase, EC 2.6.1.42
   2-Oxoglutarate + L-isoleucine <-> 3-methyl-2-oxopentanoate + L-glutamate  (cytosol)
   Genes: 1121315.3.1957_18.peg

6. 2-oxoisovalerate dehydrogenase (acylating; 3-methyl-2-oxopentanoate), EC 1.2.1.25
   3-methyl-2-oxopentanoate + CoA + NAD+ -> 2-methylbutanoyl-CoA(4-) + CO2 + NADH  (cytosol)

7. (S)-2-methylbutanoyl-CoA:oxygen 2,3-oxidoreductase, EC 1.3.8.1
   2 2-methylbutanoyl-CoA(4-) + O2 -> 2 2-methylcrotonoyl-CoA(4-) + 2 H2O  (cytosol)
   Genes: g.207085.CDS.2742 or g.207085.CDS.763

8. Leucine Transaminase, EC 2.6.1.42, 2.6.1.6, 2.6.1.67
   2-Oxoglutarate + L-leucine <-> 4-methyl-2-oxopentanoate + L-glutamate  (cytosol)
   Genes: 1121315.3.1957_18.peg

9. 2-oxoisovalerate dehydrogenase (acylating; 4-methyl-2-oxopentaoate), EC 1.2.1.25
   4-methyl-2-oxopentanoate + CoA + NAD+ <-> CO2 + Isovaleryl-CoA + NADH  (cytosol)

10. (2R,3S)-3-methylmalate:NAD+ oxidoreductase
   D-erythro-3-Methylmalate + NAD+ -> 2-Oxobutanoate + CO2 + NADH  (cytosol)
   Genes: 1121315.3.820.peg

11. (S)-2-Aceto-2-hydroxybutanoate pyruvate-lyase (carboxylating), EC 2.2.1.6
   2-Oxobutanoate + Hydroxy ethyl Thiamin diphosphate <-> (S)-2-Aceto-2-hydroxybutanoate + Thiamine diphosphate  (cytosol)
   Genes: 1121315.3.3300_7.peg or 1121315.3.3419_6.peg

12. (S)-2-Aceto-2-hydroxybutanoate isomerase, EC 1.1.1.86, 5.4.99.3
   (S)-2-Aceto-2-hydroxybutanoate <-> (R)-3-Hydroxy-3-methyl-2-oxopentanoate  (cytosol)
   Genes: g.207085.CDS.143 or g.207085.CDS.143

13. (R)-2,3-Dihydroxy-3-methylpentanoate:NADP+ oxidoreductase, EC 1.1.1.86
   (R)-2,3-Dihydroxy-3-methylpentanoate + NADP+ <-> (R)-3-Hydroxy-3-methyl-2-oxopentanoate + H+ + NADPH  (cytosol)
   Genes: g.207085.CDS.143 or g.207085.CDS.143

14. ketol-acid reductoisomerase (2-Acetolactate), EC 1.1.1.86
   (S)-2-Aceto-2-hydroxybutanoate + H+ + NADPH <-> (R)-2,3-Dihydroxy-3-methylpentanoate + NADP+  (cytosol)
   Genes: 1121315.3.3418.peg

15. Dihydroxy-acid dehydratase (2,3-dihydroxy-3-methylpentanoate), EC 4.2.1.9
   (R)-2,3-Dihydroxy-3-methylpentanoate -> 3-methyl-2-oxopentanoate + H2O  (cytosol)
   Genes: 1121315.3.2213.peg or 1121315.3.2675.peg

16. pyruvatethiamin diphosphate acetaldehydetransferase, EC 2.2.1.6
   H+ + Pyruvate + Thiamine diphosphate -> CO2 + Hydroxy ethyl Thiamin diphosphate  (cytosol)
   Genes: 1121315.3.peg.3300 or 1121315.3.peg.3419

17. 2-Acetolactate pyruvate-lyase (carboxylating), EC 2.2.1.6
   (S)-2-Acetolactate + Thiamine diphosphate <-> Hydroxy ethyl Thiamin diphosphate + Pyruvate  (cytosol)
   Genes: 1121315.3.3300_7.peg or 1121315.3.3419_6.peg

18. 3-isopropylmalate dehydrogenase (EC 1.1.1.85)
   3-Carboxy-2-hydroxy-4-methylpentanoate + NAD+ <-> 3-Carboxy-4-methyl-2-oxopentanoate + H+ + NADH  (cytosol)
   Genes: 1121315.3.820.peg

19. 2-Oxo-4-methyl-3-carboxypentanoate decarboxylation, EC 1.1.1.85
   3-Carboxy-4-methyl-2-oxopentanoate + H+ -> 4-methyl-2-oxopentanoate + CO2  (cytosol)

20. 3-isopropylmalate dehydratase, EC 4.2.1.33
   3-Carboxy-2-hydroxy-4-methylpentanoate <-> 2-Isopropylmaleate + H2O  (cytosol)
   Genes: 1121315.3.818_15.peg or 1121315.3.819_16.peg

21. 2-isopropylmalate hydratase, EC 4.2.1.33
   2-Isopropylmaleate + H2O <-> 3-Carboxy-3-hydroxy-4-methylpentanoate  (cytosol)
   Genes: 1121315.3.818_15.peg or 1121315.3.819_16.peg

22. ketol-acid reductoisomerase (2,3-dihydroxy-3-methylbutanoate), EC 1.1.1.86
   (R)-2,3-Dihydroxy-3-methylbutanoate + NADP+ <-> (S)-2-Acetolactate + H+ + NADPH  (cytosol)
   Genes: 1121315.3.3418.peg

23. (S)-2-Acetolactate isomerase, EC 5.4.99.3, 1.1.1.86
   (S)-2-Acetolactate <-> 2-Oxo-3-hydroxyisovalerate  (cytosol)
   Genes: 1121315.3.3418.peg

24. ketol-acid reductoisomerase (2,3-dihydroxy-3-methylbutanoate), EC 1.1.1.86
   (R)-2,3-Dihydroxy-3-methylbutanoate + NADP+ <-> 2-Oxo-3-hydroxyisovalerate + H+ + NADPH  (cytosol)
   Genes: 1121315.3.3418.peg

25. Leucine oxidation by gut bacteria
   2 H2O + 3 L-leucine -> CO2 + 2 Isocaproate + Isovalerate, 3-Methylbutanoate + 3 Ammonium  (cytosol)

26. Methylcrotonyl-CoA carboxylase, EC 6.4.1.4
   3-methylbut-2-enoyl-CoA(4-) + ATP + Bicarbonate <-> trans-3-methylglutaconyl-CoA(5-) + ADP + H+ + phosphate  (cytosol)
   Genes: g.207085.CDS.2267

27. methylmalonate-semialdehyde dehydrogenase (propanol), EC 1.2.1.27
   CoA + NAD+ + Propanal -> H+ + NADH + Propanoyl-CoA  (cytosol)
   Genes: g.207085.CDS.2289 or g.207085.CDS.2252

28. Valine oxidation by gut bacteria
   4 H2O + 5 L-valine -> CO2 + H+ + 6 Isobutyrate, 2-Methylpropanoate + 5 Ammonium  (cytosol)

Genes: g.207085.CDS.143, 1121315.3.817.peg, 1121315.3.3300_7.peg, 1121315.3.3419_6.peg, 1121315.3.peg.3300, 1121315.3.peg.3419, g.207085.CDS.2742, g.207085.CDS.763, 1121315.3.3418.peg, 1121315.3.2213.peg, 1121315.3.2675.peg, 1121315.3.1957_18.peg, 1121315.3.820.peg, 1121315.3.818_15.peg, 1121315.3.819_16.peg, g.207085.CDS.2267, g.207085.CDS.2289, g.207085.CDS.2252